Nicotinate and nicotinamide metabolism in Yarrowia lipolytica
Subsystem of Genome-scale model of Yarrowia lipolytica W29 (yhong075-sketch/iyali26_gem), a genome-scale metabolic model of Yarrowia lipolytica. It holds 19 reactions and 16 genes.

reaction | equation | compartment | EC | gene rule | PMID
R566: NAD kinase | NAD + ATP + H+_p+1 -> NADP(+)_C21H28N7O17P3 + ADP | mitochondria | 2.7.1.23 | COBRAProtein501 [YALI1E28545g] or YALI1_E32908g [YALI1E32908g] or YALI1_E21312g [YALI1E21312g] | -
R571: NADH kinase | NADH + ATP -> NADPH + ADP | cytoplasm | 2.7.1.86 | COBRAProtein501 [YALI1E28545g] or YALI1_E32908g [YALI1E32908g] | -
R572: NADH kinase mitochondrial | NADH + ATP -> NADPH + ADP | mitochondria | 2.7.1.86 | COBRAProtein501 [YALI1E28545g] or YALI1_E32908g [YALI1E32908g] or YALI1_E21312g [YALI1E21312g] | -
R575: NAPRtase | 3 H+_p+1 + nicotinate + PRPP -> diphosphate + nicotinic acid D-ribonucleotide | mitochondria | 2.4.2.11, 6.3.4.21 | YALI1_B00214g [YALI1B00214g] | -
R582: nicotinate-nucleotide diphosphorylase (carboxylating) | 3 H+_p+1 + PRPP + quinolinate -> CO2 + diphosphate + nicotinic acid D-ribonucleotide | mitochondria | 2.4.2.19 | YALI1_E08382g [YALI1E08382g] | -
R565: NAD kinase | NAD + ATP + H+_p+1 -> NADP(+)_C21H28N7O17P3 + ADP | cytoplasm | 2.7.1.23 | COBRAProtein501 [YALI1E28545g] or YALI1_E32908g [YALI1E32908g] | -
R568: NAD synthase | H2O + L-glutamine + ATP + deamido-NAD(+) -> L-glutamate + AMP + NAD + diphosphate | cytoplasm | 6.3.5.1 | YALI1_A21156g [YALI1A21156g] | -
R574: NAPRtase | 5 H+_p+1 + PRPP + nicotinate -> diphosphate + nicotinate D-ribonucleotide | cytoplasm | 2.4.2.11, 6.3.4.21 | YALI1_B00214g [YALI1B00214g] | -
R580: nicotinate-nucleotide adenylyltransferase | ATP + nicotinate D-ribonucleotide -> diphosphate + deamido-NAD(+) | cytoplasm | 2.7.7.1, 2.7.7.18 | COBRAProtein538 [YALI1E30400g] or YALI1_A20611g [YALI1A20611g] | -
R1905: nucleotidase (nicotinate D-ribonucleotide) | H2O + nicotinate D-ribonucleotide -> phosphate + nicotinate D-ribonucleoside | cytoplasm | 3.1.3.5 | COBRAProtein871 [YALI1A07887g] or YALI1_C27229g [YALI1C27229g] | -
R1903: purine-nucleoside phosphorylase (nicotinate) | phosphate + nicotinate D-ribonucleoside <-> H+_p+1 + nicotinate + alpha-D-ribose 1-phosphate | cytoplasm | 2.4.2.1 | YALI1_F37714g [YALI1F37714g] | -
R581: nicotinate-nucleotide diphosphorylase (carboxylating) | 5 H+_p+1 + PRPP + quinolinate -> CO2 + diphosphate + nicotinate D-ribonucleotide | cytoplasm | 2.4.2.19 | YALI1_E08382g [YALI1E08382g] | -
R1904: nucleotidase (NMN) | H2O + NMN + H+_p+1 -> phosphate + nicotinamide ribose | cytoplasm | 3.1.3.5 | COBRAProtein871 [YALI1A07887g] or YALI1_C27229g [YALI1C27229g] | -
R675: purine-nucleoside phosphorylase | phosphate + nicotinamide ribose -> H+_p+1 + nicotinamide + alpha-D-ribose 1-phosphate | cytoplasm | 2.4.2.1, 2.4.2.28 | YALI1_F05220g [YALI1F05220g] and YALI1_F37714g [YALI1F37714g] and COBRAProtein56 [YALI1B17871g] | -
R576: nicotinamidase | H2O + nicotinamide -> ammonium + nicotinate | cytoplasm | 3.5.1.19, 3.5.1.4 | COBRAProtein536 [YALI1A22129g] | -
R577: nicotinamide N-methyltransferase | S-adenosyl-L-methionine + nicotinamide -> S-adenosyl-L-homocysteine + 1-methylnicotinamide | cytoplasm | 2.1.1.1, 2.1.1.- | COBRAProtein537 [YALI1A09408g] | -
R713: ribosylnicotinamide kinase | ATP + nicotinamide ribose -> H+_p+1 + ADP + NMN | cytoplasm | 2.7.1.22 | YALI1_B19348g [YALI1B19348g] | -
R578: nicotinamide-nucleotide adenylyltransferase | ATP + NMN -> NAD + diphosphate | cytoplasm | 2.7.7.18, 2.7.7.1 | COBRAProtein538 [YALI1E30400g] or YALI1_A20611g [YALI1A20611g] | -
R1906: nicotinate riboside kinase | ATP + nicotinate D-ribonucleoside -> H+_p+1 + ADP + nicotinate D-ribonucleotide | cytoplasm | 2.7.1.22 | YALI1_B19348g [YALI1B19348g] | -

Genes: COBRAProtein501, YALI1_E32908g, YALI1_E21312g, YALI1_A21156g, YALI1_B00214g, COBRAProtein536, COBRAProtein537, COBRAProtein538, YALI1_A20611g, YALI1_E08382g, YALI1_F05220g, YALI1_F37714g, COBRAProtein56, YALI1_B19348g, COBRAProtein871, YALI1_C27229g